A KEGG organism pathway
Organism: Halomonas sp. TD01 (Prokaryotes > Bacteria > other Gammaproteobacteria > Halomonas)
Genes are placed on KEGG's reference pathway by orthology. The organism may not use every step.

## Reactions
2-Hydroxy-2,4-pentadienoate => 4-Hydroxy-2-oxopentanoate. 2-Hydroxy-2,4-pentadienoate + H2O <=> 4-Hydroxy-2-oxopentanoate (R02601, EC 4.2.1.80). Catalysed by 2-keto-4-pentenoate hydratase: HPTD01_724.
4-Hydroxy-2-oxopentanoate => Pyruvate + Acetaldehyde. Acetaldehyde + Pyruvate <=> 4-Hydroxy-2-oxopentanoate (R00750, EC 4.1.3.39). Catalysed by 4-hydroxy 2-oxovalerate aldolase: HPTD01_722.
Acetaldehyde <=> Acetyl-CoA. Acetaldehyde + CoA + NAD+ <=> Acetyl-CoA + NADH + H+ (R00228, EC 1.2.1.10). Catalysed by acetaldehyde dehydrogenase: HPTD01_723.
2-Hydroxy-5-methyl-cis,cis-muconic semialdehyde => 2-Hydroxy-5-methyl-cis,cis-muconate. 2-Hydroxy-5-methyl-cis,cis-muconic semialdehyde + NAD+ + H2O <=> 2-Hydroxy-5-methyl-cis,cis-muconate + NADH + H+ (R05353, EC 1.2.1.85). Catalysed by aminomuconate-semialdehyde/2-hydroxymuconate-6-semialdehyde dehydrogenase: HPTD01_725.
2-Hydroxy-5-methyl-cis,cis-muconate <=> 2-Oxo-5-methyl-cis-muconate (R05389, EC 5.3.2.6). Catalysed by 4-oxalocrotonate tautomerase: HPTD01_311, HPTD01_3534.
2-Oxo-5-methyl-cis-muconate => 2-Hydroxy-cis-hex-2,4-dienoate. 2-Oxo-5-methyl-cis-muconate <=> 2-Hydroxy-cis-hex-2,4-dienoate + CO2 (R05374, EC 4.1.1.77). Catalysed by 2-oxo-3-hexenedioate decarboxylase: HPTD01_721.

Name of this pathway: Xylene degradation - Halomonas sp. TD01
KEGG pathway hbp00622
Class: Metabolism > Xenobiotics biodegradation and metabolism
